Metabolic pathways - Plutella xylostella (diamondback moth) (part 5 of 9)
KEGG pathway pxy01100
Organism: Plutella xylostella (diamondback moth) (Eukaryotes > Animals > Insects > Lepidoptera)
Genes are placed on KEGG's reference pathway by orthology. The organism may not use every step.

[GPI-anchor remodeling (module M00983, partly present)]
(2) C22971 <=> C22963. C22971 + H2O <=> C22963 + Ethanolamine phosphate (R13399, EC 3.1.-.-). Catalysed by ethanolamine phosphate phosphodiesterase: LOC105381367 (105381367), PGAP5 (105390839), Mppe (105391034).
(3) C22963 <=> C22964. Reaction R13394. No gene is listed for this step.
(4) C22964 <=> C22965. C22964 + Stearoyl-CoA <=> C22965 + CoA (R13396, EC 2.3.1.-). Catalysed by post-GPI attachment to proteins factor 2: 105383253.

[Inositol phosphate metabolism, Ins(1,3,4)P3 => phytate (module M00132, partly present)]
(1) 1D-myo-Inositol 1,3,4-trisphosphate <=> 1D-myo-Inositol 1,3,4,6-tetrakisphosphate. ATP + 1D-myo-Inositol 1,3,4-trisphosphate <=> ADP + 1D-myo-Inositol 1,3,4,6-tetrakisphosphate (R03429, EC 2.7.1.159). Catalysed by inositol-1,3,4-trisphosphate 5/6-kinase / inositol-tetrakisphosphate 1-kinase: LOC105397344 (105397344).
(2) 1D-myo-Inositol 1,3,4,6-tetrakisphosphate <=> 1D-myo-Inositol 1,3,4,5,6-pentakisphosphate. ATP + 1D-myo-Inositol 1,3,4,6-tetrakisphosphate <=> ADP + 1D-myo-Inositol 1,3,4,5,6-pentakisphosphate (R03478, EC 2.7.1.140). Catalysed by inositol-polyphosphate multikinase: Ipk2 (105384953).
(3) 1D-myo-Inositol 1,3,4,5,6-pentakisphosphate <=> Phytic acid. Reaction R05202. No gene is listed for this step.

[Melatonin biosynthesis, animals, tryptophan => serotonin => melatonin (module M00037, partly present)]
(1) L-Tryptophan <=> 5-Hydroxy-L-tryptophan. Tetrahydrobiopterin + L-Tryptophan + Oxygen <=> 5-Hydroxy-L-tryptophan + Dihydrobiopterin + H2O (R01814, EC 1.14.16.4). Catalysed by tryptophan 5-monooxygenase: Trhn (105389797).
(2) 5-Hydroxy-L-tryptophan <=> Serotonin. 5-Hydroxy-L-tryptophan <=> Serotonin + CO2 (R02701, EC 4.1.1.28). Catalysed by aromatic-L-amino-acid/L-tryptophan decarboxylase: 105380304, 105380305, 105382593.
(3) Serotonin <=> N-Acetylserotonin. Reaction R02911. No gene is listed for this step.
(4) N-Acetylserotonin <=> Melatonin. Reaction R03130. No gene is listed for this step.

[Phosphatidylethanolamine (PE) biosynthesis, PA => PS => PE (module M00093, partly present)]
(1) Phosphatidate <=> CDP-diacylglycerol. CTP + Phosphatidate <=> Diphosphate + CDP-diacylglycerol (R01799, EC 2.7.7.41). Catalysed by phosphatidate cytidylyltransferase: Cds (105385722).
(2) CDP-diacylglycerol <=> Phosphatidylserine. Reaction R01800. No gene is listed for this step.
(3) Phosphatidylserine <=> Phosphatidylethanolamine. Phosphatidylserine <=> Phosphatidylethanolamine + CO2 (R02055, EC 4.1.1.65). Catalysed by phosphatidylserine decarboxylase: Pisd (105393639).

[Glycogen degradation, glycogen => glucose-6P (module M00855, partly present)]
(1) Starch <=> D-Glucose 1-phosphate. Starch + Orthophosphate <=> Amylose + D-Glucose 1-phosphate (R02111, EC 2.4.1.1). Catalysed by glycogen phosphorylase: Glyp (105390085).
(2) D-Glucose 1-phosphate <=> D-Glucose 6-phosphate (R08639, EC 5.4.2.2). Catalysed by phosphoglucomutase: Pgm1.

[Further reactions]
  Isofucosterol <=> beta-Sitosterol. Isofucosterol + NADPH + H+ <=> beta-Sitosterol + NADP+ (R07488, EC 1.3.1.-). Catalysed by Delta24-sterol reductase: 105383674.
  24-Methylenecholesterol <=> Campesterol. 24-Methylenecholesterol + NADPH + H+ <=> Campesterol + NADP+ (R07493, EC 1.3.1.-). Catalysed by Delta24-sterol reductase: 105383674.
  4,4-Dimethyl-5alpha-cholesta-8,14,24-trien-3beta-ol <=> 14-Demethyllanosterol. 14-Demethyllanosterol + NADP+ <=> 4,4-Dimethyl-5alpha-cholesta-8,14,24-trien-3beta-ol + NADPH + H+ (R05639, EC 1.3.1.70). Catalysed by Delta14-sterol reductase (lamin-B receptor): LBR (105389055).
  Zymosterol <=> 5alpha-Cholest-8-en-3beta-ol. Zymosterol + NADPH + H+ <=> 5alpha-Cholest-8-en-3beta-ol + NADP+ (R07498, EC 1.3.1.72). Catalysed by Delta24-sterol reductase: 105383674.
  OPC8-CoA <=> trans-2-Enoyl-OPC8-CoA. OPC8-CoA + FAD <=> trans-2-Enoyl-OPC8-CoA + FADH2 (R07888, EC 1.3.3.6). Catalysed by acyl-CoA oxidase: Acox3, LOC105381535, LOC105385488, LOC105397949, LOC105398033, LOC105398034, LOC105398035.
  OPC6-CoA <=> trans-2-Enoyl-OPC6-CoA. OPC6-CoA + FAD <=> trans-2-Enoyl-OPC6-CoA + FADH2 (R07892, EC 1.3.3.6). Catalysed by acyl-CoA oxidase: Acox3, LOC105381535, LOC105385488, LOC105397949, LOC105398033, LOC105398034, LOC105398035.
  OPC4-CoA <=> trans-2-Enoyl-OPC4-CoA. OPC4-CoA + FAD <=> trans-2-Enoyl-OPC4-CoA + FADH2 (R07896, EC 1.3.3.6). Catalysed by acyl-CoA oxidase: Acox3, LOC105381535, LOC105385488, LOC105397949, LOC105398033, LOC105398034, LOC105398035.
  4-Coumarate <=> p-Coumaroyl-CoA. ATP + 4-Coumarate + CoA <=> AMP + Diphosphate + p-Coumaroyl-CoA (R01616, EC 6.2.1.12). Catalysed by 4-coumarate--CoA ligase: 105382381, 105383684, 105383788, 105385838, 105390057, 105393189, 105393422, 105398700, 119692698.
  Pyruvate <=> Oxaloacetate. ATP + Pyruvate + HCO3- <=> ADP + Orthophosphate + Oxaloacetate (R00344, EC 6.4.1.1). Catalysed by pyruvate carboxylase: PCB (105390500).
  Citrate <=> Acetyl-CoA. ATP + Citrate + CoA <=> ADP + Orthophosphate + Acetyl-CoA + Oxaloacetate (R00352, EC 2.3.3.8). Catalysed by ATP citrate (pro-S)-lyase: ATPCL (105380677).
  2-Oxoglutarate <=> L-Glutamate. L-Glutamate + NADP+ + H2O <=> 2-Oxoglutarate + Ammonia + NADPH + H+ (R00248, EC 1.4.1.3). Catalysed by glutamate dehydrogenase (NAD(P)+): Gdh (105383861), LOC105384602 (105384602).
  D-Erythrose 4-phosphate + Glycerone phosphate <=> Sedoheptulose 1,7-bisphosphate. Sedoheptulose 1,7-bisphosphate <=> Glycerone phosphate + D-Erythrose 4-phosphate (R01829, EC 4.1.2.13). Catalysed by fructose-bisphosphate aldolase, class I: Ald1.
  S-Adenosylmethioninamine <=> 5'-Methylthioadenosine. S-Adenosylmethioninamine + Putrescine <=> 5'-Methylthioadenosine + Spermidine (R01920, EC 2.5.1.16). Catalysed by spermidine synthase: SpdS (105384703).
  5'-Methylthioadenosine <=> S-Methyl-5-thio-D-ribose 1-phosphate. 5'-Methylthioadenosine + Orthophosphate <=> Adenine + S-Methyl-5-thio-D-ribose 1-phosphate (R01402, EC 2.4.2.28). Catalysed by 5'-methylthioadenosine phosphorylase: 105394330.
  S-Methyl-5-thio-D-ribose 1-phosphate <=> S-Methyl-5-thio-D-ribulose 1-phosphate (R04420, EC 5.3.1.23). Catalysed by methylthioribose-1-phosphate isomerase: LOC105393125 (105393125).
  1,2-Dihydroxy-5-(methylthio)pent-1-en-3-one <=> 4-Methylthio-2-oxobutanoic acid. 1,2-Dihydroxy-5-(methylthio)pent-1-en-3-one + Oxygen <=> 4-Methylthio-2-oxobutanoic acid + Formate (R07364, EC 1.13.11.54). Catalysed by 1,2-dihydroxy-3-keto-5-methylthiopentene dioxygenase: 105383841, 105383842.
  4-Methylthio-2-oxobutanoic acid <=> L-Methionine. 4-Methylthio-2-oxobutanoic acid + L-Glutamate <=> L-Methionine + 2-Oxoglutarate (R07396, EC 2.6.1.5). Catalysed by tyrosine aminotransferase: Tat.
  3-Methyl-2-oxobutanoic acid <=> L-Valine. L-Valine + 2-Oxoglutarate <=> 3-Methyl-2-oxobutanoic acid + L-Glutamate (R01214, EC 2.6.1.42). Catalysed by branched-chain amino acid aminotransferase: Bcat.
  (S)-3-Methyl-2-oxopentanoic acid <=> L-Isoleucine. L-Isoleucine + 2-Oxoglutarate <=> (S)-3-Methyl-2-oxopentanoic acid + L-Glutamate (R02199, EC 2.6.1.42). Catalysed by branched-chain amino acid aminotransferase: Bcat.
  Dolichyl phosphate D-mannose + [Protein]-L-serine <=> (Man)1 (Ser/Thr)1. Dolichyl phosphate D-mannose + [Protein]-L-serine <=> Dolichyl phosphate + G13027 (R07620, EC 2.4.1.109). Catalysed by dolichyl-phosphate-mannose-protein mannosyltransferase: rt (105381374), twisted (105382123).
  (GalNAc)1 (GlcNAc)1 (Man)1 (Rib-ol)1 (P)2 (Ser/Thr)1 <=> (GalNAc)1 (GlcNAc)1 (Man)1 (Rib-ol)2 (P)3 (Ser/Thr)1. G13093 + CDP-ribitol <=> G13094 + CMP (R12295, EC 2.7.8.-). Catalysed by fukutin-related protein: 105387161.
  (GalNAc)1 (GlcA)1 (GlcNAc)1 (Man)1 (Rib-ol)2 (Xyl)1 (P)3 (Ser/Thr)1 <=> (GalNAc)1 (GlcA)1 (GlcNAc)1 (Man)1 (Rib-ol)2 (Xyl)2 (P)3 (Ser/Thr)1. G13096 + UDP-D-xylose <=> G13097 + UDP (R12297, EC 2.4.2.-). Catalysed by glycosyltransferase-like protein LARGE: LOC105383503 (105383503).
  (GalNAc)1 (GlcA)1 (GlcNAc)1 (Man)1 (Rib-ol)2 (Xyl)2 (P)3 (Ser/Thr)1 <=> (GalNAc)1 (GlcA)2 (GlcNAc)1 (Man)1 (Rib-ol)2 (Xyl)2 (P)3 (Ser/Thr)1. G13097 + UDP-D-glucuronate <=> G13098 + UDP (R12298, EC 2.4.1.-). Catalysed by glycosyltransferase-like protein LARGE: LOC105383503.
  D-Glycerate <=> 2-Phospho-D-glycerate. D-Glycerate + ATP <=> 2-Phospho-D-glycerate + ADP (R08572, EC 2.7.1.165). Catalysed by glycerate 2-kinase: 105381992.
  Malonyl-[acp] methyl ester <=> 3-Ketoglutaryl-[acp] methyl ester. Malonyl-[acp] methyl ester + Malonyl-[acyl-carrier protein] <=> 3-Ketoglutaryl-[acp] methyl ester + CO2 + Acyl-carrier protein (R10115, EC 2.3.1.179). Catalysed by 3-oxoacyl-[acyl-carrier-protein] synthase II: LOC105380423.
  Glutaryl-[acp] methyl ester <=> 3-Ketopimeloyl-[acp] methyl ester. Glutaryl-[acp] methyl ester + Malonyl-[acyl-carrier protein] <=> 3-Ketopimeloyl-[acp] methyl ester + CO2 + Acyl-carrier protein (R10119, EC 2.3.1.179). Catalysed by 3-oxoacyl-[acyl-carrier-protein] synthase II: LOC105380423.
  Uridine <=> alpha-D-Ribose 1-phosphate. Uridine + Orthophosphate <=> Uracil + alpha-D-Ribose 1-phosphate (R01876, EC 2.4.2.3). Catalysed by uridine phosphorylase: LOC105386797 (105386797), LOC105394482 (105394482).
  Riboflavin <=> FMN. ATP + Riboflavin <=> ADP + FMN (R00549, EC 2.7.1.26). Catalysed by riboflavin kinase: Rfk (105393146).
  5-Methoxy-2-methyl-3-(all-trans-polyprenyl)benzene-1,4-diol <=> 3-Demethylubiquinol. 5-Methoxy-2-methyl-3-(all-trans-polyprenyl)benzene-1,4-diol + Reduced acceptor + Oxygen <=> 3-Demethylubiquinol + Acceptor + H2O (R12067, EC 1.14.99.60). Catalysed by 3-demethoxyubiquinol 3-hydroxylase: Coq7.
  L-Cystathionine <=> L-Homocysteine. L-Cystathionine + H2O <=> L-Homocysteine + Ammonia + Pyruvate (R01286, EC 4.4.1.13). Catalysed by kynurenine---oxoglutarate transaminase / cysteine-S-conjugate beta-lyase / glutamine---phenylpyruvate transaminase: Kyat (105380713).
  (GlcNAc)3 (Man)5 (Asn)1 <=> (GlcNAc)3 (Man)3 (Asn)1. G00013 + 2 H2O <=> G00014 + 2 alpha-D-Mannose (R05984, EC 3.2.1.114). Catalysed by alpha-mannosidase II: alpha-Man-IIa (105380392).
  (GlcNAc)3 (Man)3 (Asn)1 <=> (GlcNAc)4 (Man)3 (Asn)1. UDP-N-acetyl-D-glucosamine + G00014 <=> UDP + G00015 (R05985, EC 2.4.1.143). Catalysed by alpha-1,6-mannosyl-glycoprotein beta-1,2-N-acetylglucosaminyltransferase: LOC105387461 (105387461), Mgat2 (105387933), LOC105389083 (105389083).
  (GlcNAc)4 (Man)3 (Asn)1 <=> Core fucose. GDP-L-fucose + G00015 <=> GDP + Core fucose (R05988, EC 2.4.1.68). Catalysed by glycoprotein 6-alpha-L-fucosyltransferase: FucT6 (105386852).
  5-Carboxy-2-pentenoyl-CoA <=> (3S)-3-Hydroxyadipyl-CoA. 5-Carboxy-2-pentenoyl-CoA + H2O <=> (3S)-3-Hydroxyadipyl-CoA (R06942, EC 4.2.1.17). Catalysed by enoyl-CoA hydratase: Echs1; enoyl-CoA hydratase / long-chain 3-hydroxyacyl-CoA dehydrogenase: Mtpalpha.
  (3S)-3-Hydroxyadipyl-CoA <=> 3-Oxoadipyl-CoA. (3S)-3-Hydroxyadipyl-CoA + NAD+ <=> 3-Oxoadipyl-CoA + NADH + H+ (R06941, EC 1.1.1.35). Catalysed by 3-hydroxyacyl-CoA dehydrogenase: 3HCD, 105396360.
  L-Tryptophan <=> L-Formylkynurenine. L-Tryptophan + Oxygen <=> L-Formylkynurenine (R00678, EC 1.13.11.11). Catalysed by tryptophan 2,3-dioxygenase: vermilion (105380941).
  L-Formylkynurenine <=> L-Kynurenine. L-Formylkynurenine + H2O <=> Formate + L-Kynurenine (R01959, EC 3.5.1.9). Catalysed by arylformamidase: 105386122.
  L-Kynurenine <=> 3-Hydroxy-L-kynurenine. L-Kynurenine + Oxygen + NADPH + H+ <=> 3-Hydroxy-L-kynurenine + NADP+ + H2O (R01960, EC 1.14.13.9). Catalysed by kynurenine 3-monooxygenase: cn (105390351).
  Deamino-NAD+ <=> NAD+. ATP + Deamino-NAD+ + L-Glutamine + H2O <=> AMP + Diphosphate + NAD+ + L-Glutamate (R00257, EC 6.3.5.1). Catalysed by NAD+ synthase (glutamine-hydrolysing): Nadsyn (105388976).
  D-Fructose 6-phosphate <=> D-Mannose 6-phosphate. D-Mannose 6-phosphate <=> D-Fructose 6-phosphate (R00772, EC 5.3.1.8). Catalysed by mannose-6-phosphate isomerase: Mpi (105384907).
  Oxaloacetate <=> L-Aspartate. L-Aspartate + 2-Oxoglutarate <=> Oxaloacetate + L-Glutamate (R00355, EC 2.6.1.1). Catalysed by aspartate aminotransferase, cytoplasmic: Got1; aspartate aminotransferase, mitochondrial: Got2.
  Pyruvate <=> L-Alanine. L-Alanine + 2-Oxoglutarate <=> Pyruvate + L-Glutamate (R00258, EC 2.6.1.2). Catalysed by alanine transaminase: 105387451.
  Glycine <=> 5-Aminolevulinate. Succinyl-CoA + Glycine <=> 5-Aminolevulinate + CoA + CO2 (R00830, EC 2.3.1.37). Catalysed by 5-aminolevulinate synthase: Alas (105386594).
  7,8-Dihydroneopterin 3'-triphosphate <=> 6-Carboxy-5,6,7,8-tetrahydropterin. 7,8-Dihydroneopterin 3'-triphosphate + H2O <=> 6-Carboxy-5,6,7,8-tetrahydropterin + Acetaldehyde + Triphosphate (R09959, EC 4.1.2.50). Catalysed by 6-pyruvoyltetrahydropterin/6-carboxytetrahydropterin synthase: purple.
  Acetate <=> Acetyl-CoA. ATP + Acetate + CoA <=> AMP + Diphosphate + Acetyl-CoA (R00235, EC 6.2.1.1). Catalysed by acetyl-CoA synthetase: AcCoAS (105398062).
  L-Gulonate <=> L-Gulono-1,4-lactone. L-Gulono-1,4-lactone + H2O <=> L-Gulonate (R02933, EC 3.1.1.17). Catalysed by gluconolactonase: LOC105381548 (105381548).
  2-Oxo-3-hydroxy-4-phosphobutanoate <=> O-Phospho-4-hydroxy-L-threonine. O-Phospho-4-hydroxy-L-threonine + 2-Oxoglutarate <=> 2-Oxo-3-hydroxy-4-phosphobutanoate + L-Glutamate (R05085, EC 2.6.1.52). Catalysed by phosphoserine aminotransferase: Psat1.
  Pyridoxine phosphate <=> Pyridoxal phosphate. Pyridoxine phosphate + Oxygen <=> Hydrogen peroxide + Pyridoxal phosphate (R00278, EC 1.4.3.5). Catalysed by pyridoxamine 5'-phosphate oxidase: Pnpo (105393373).
  Thiamin monophosphate <=> Thiamine. Thiamin monophosphate + H2O <=> Thiamine + Orthophosphate (R02135, EC 3.1.3.1, 3.1.3.2). Catalysed by alkaline phosphatase: 105389327, 105398431; low molecular weight phosphotyrosine protein phosphatase: 105392669.
  Thiamine <=> Thiamin diphosphate. ATP + Thiamine <=> AMP + Thiamin diphosphate (R00619, EC 2.7.6.2). Catalysed by thiamine pyrophosphokinase: 105383885.
  L-Tryptophan <=> Tryptamine. L-Tryptophan <=> Tryptamine + CO2 (R00685, EC 4.1.1.105, 4.1.1.28). Catalysed by aromatic-L-amino-acid/L-tryptophan decarboxylase: 105380304, 105380305, 105382593.
  [Protein]-L-serine + UDP-N-acetyl-D-galactosamine <=> Tn antigen. UDP-N-acetyl-D-galactosamine + [Protein]-L-serine <=> UDP + Tn antigen (R05907, EC 2.4.1.41). Catalysed by polypeptide N-acetylgalactosaminyltransferase: Pgant5 (105380045), 105381129, 105381604, Pgant7 (105383248), 105384270, 105384297, 105384496, 105384984, 119691856, 125488583.
  Tn antigen <=> Thomsen-Friedenreich antigen. UDP-D-galactose + Tn antigen <=> UDP + Thomsen-Friedenreich antigen (R05908, EC 2.4.1.122). Catalysed by glycoprotein-N-acetylgalactosamine 3-beta-galactosyltransferase: LOC105387662 (105387662), LOC105389362 (105389362), LOC105394500 (105394500).
  L-Threonine <=> 2-Oxobutanoate. L-Threonine <=> 2-Oxobutanoate + Ammonia (R00996, EC 4.3.1.19). Catalysed by threonine dehydratase: LOC119691019 (119691019).
  L-Cystathionine <=> L-Cysteine. L-Cystathionine + H2O <=> L-Cysteine + Ammonia + 2-Oxobutanoate (R01001, EC 4.4.1.1). Catalysed by cystathionine gamma-lyase: Cth (105396734).
  L-Tyrosine <=> Tyramine. L-Tyrosine <=> Tyramine + CO2 (R00736, EC 4.1.1.28). Catalysed by aromatic-L-amino-acid/L-tryptophan decarboxylase: 105380304, 105380305, 105382593.
  (2R)-3-Sulfolactate <=> 3-Sulfopyruvate. (2R)-3-Sulfolactate + NAD+ <=> 3-Sulfopyruvate + NADH + H+ (R07136, EC 1.1.1.37). Catalysed by malate dehydrogenase: Mdh1; malate dehydrogenase: LOC105388980, Mdh2.
  N-Acetylornithine <=> L-Ornithine. N-Acetylornithine + H2O <=> Acetate + L-Ornithine (R00669, EC 3.5.1.14). Catalysed by aminoacylase: 105381157, 105384203, 105392298, 105396706.
  L-Aspartate <=> beta-Alanine. L-Aspartate <=> beta-Alanine + CO2 (R00489, EC 4.1.1.11, 4.1.1.15). Catalysed by glutamate decarboxylase: Gad1; sulfinoalanine decarboxylase / aspartate 1-decarboxylase: 105391913, black (105398497).
  (GlcNAc)2 (Man)9 (Asn)1 <=> (GlcNAc)2 (Man)8 (Asn)1. H2O + G00011 <=> D-Mannose + G10694 (R06722, EC 3.2.1.209). Catalysed by endoplasmic reticulum Man9GlcNAc2 1,2-alpha-mannosidase: alpha-Man-Ib (125491206).
  (GlcNAc)2 (Man)8 (Asn)1 <=> (GlcNAc)2 (Man)5 (Asn)1. G10694 + 3 H2O <=> G00012 + 3 D-Mannose (R12479, EC 3.2.1.113). Catalysed by mannosyl-oligosaccharide alpha-1,2-mannosidase: 105387263.
  (GalNAc)2 (GlcA)1 (LIdoA)1 (S)3 <=> (GalNAc)2 (GlcA)1 (LIdoA)1 (S)2. G13041 + H2O <=> G13042 + Sulfate (R07821, EC 3.1.6.13). Catalysed by iduronate 2-sulfatase: Ids.
  (GalNAc)2 (GlcA)1 (S)2 <=> (GalNAc)2 (GlcA)1 (S)1. G12336 + H2O <=> G13043 + Sulfate (R07823, EC 3.1.6.12). Catalysed by arylsulfatase B: 105382281, 105385659, 105385674, Gss (105390597), 105390608, 119691077, 125488959, 125489317.
  Acetoacetate <=> (R)-3-Hydroxybutanoate. (R)-3-Hydroxybutanoate + NAD+ <=> Acetoacetate + NADH + H+ (R01361, EC 1.1.1.30). Catalysed by 3-hydroxybutyrate dehydrogenase: LOC105386964 (105386964), sro (105389459).
  L-Serine <=> Pyruvate. L-Serine <=> Pyruvate + Ammonia (R00220, EC 4.3.1.19). Catalysed by threonine dehydratase: LOC119691019.
  Spermine <=> 3-Aminopropanal. Spermine + Oxygen + H2O <=> Spermidine + 3-Aminopropanal + Hydrogen peroxide (R09076, EC 1.5.3.16). Catalysed by spermine oxidase: 105380693, 105381985.
  3-Aminopropanal <=> beta-Alanine. 3-Aminopropanal + NAD+ + H2O <=> beta-Alanine + NADH + H+ (R00904, EC 1.2.1.3). Catalysed by aldehyde dehydrogenase (NAD+): 105382838, Aldh; aldehyde dehydrogenase family 7 member A1: Aldh7A1.
  N-Acetyl-alpha-D-galactosamine 1-phosphate <=> UDP-N-acetyl-D-galactosamine. UTP + N-Acetyl-alpha-D-galactosamine 1-phosphate <=> Diphosphate + UDP-N-acetyl-D-galactosamine (R10183, EC 2.7.7.83). Catalysed by UDP-N-acetylglucosamine/UDP-N-acetylgalactosamine diphosphorylase: mmy.
  Androstenedione <=> Testosterone. Testosterone + NAD+ <=> Androstenedione + NADH + H+ (R01836, EC 1.1.1.239). Catalysed by 17beta-estradiol 17-dehydrogenase / 3alpha(17beta)-hydroxysteroid dehydrogenase (NAD+) / 3-oxoacyl-[acyl-carrier protein] reductase alpha subunit: 105389890.
  Testosterone <=> Dihydrotestosterone. Dihydrotestosterone + NADP+ <=> Testosterone + NADPH + H+ (R02497, EC 1.3.1.22). Catalysed by 3-oxo-5-alpha-steroid 4-dehydrogenase 3 / polyprenol reductase: LOC105381317 (105381317).
  N4-Acetylaminobutanal <=> 4-Acetamidobutanoate. N4-Acetylaminobutanal + NAD+ + H2O <=> 4-Acetamidobutanoate + NADH + H+ (R05050, EC 1.2.1.3). Catalysed by aldehyde dehydrogenase (NAD+): 105382838, Aldh; aldehyde dehydrogenase family 7 member A1: Aldh7A1.
  (S)-Malate <=> Pyruvate + CO2. (S)-Malate + NADP+ <=> Pyruvate + CO2 + NADPH + H+ (R00216, EC 1.1.1.40). Catalysed by malate dehydrogenase (oxaloacetate-decarboxylating)(NADP+): 105382451, Men-b (105385124).
  Sulfate <=> Adenylyl sulfate. ATP + Sulfate <=> Diphosphate + Adenylyl sulfate (R00529, EC 2.7.7.4). Catalysed by 3'-phosphoadenosine 5'-phosphosulfate synthase: Papss (105395544).
  Adenylyl sulfate <=> 3'-Phosphoadenylyl sulfate. ATP + Adenylyl sulfate <=> ADP + 3'-Phosphoadenylyl sulfate (R00509, EC 2.7.1.25). Catalysed by 3'-phosphoadenosine 5'-phosphosulfate synthase: Papss.
  2,5-Dioxopentanoate <=> 2-Oxoglutarate. 2,5-Dioxopentanoate + NADP+ + H2O <=> 2-Oxoglutarate + NADPH + H+ (R00264, EC 1.2.1.3). Catalysed by aldehyde dehydrogenase (NAD+): 105382838, Aldh.
  Phenylpyruvate <=> L-Phenylalanine. L-Phenylalanine + 2-Oxoglutarate <=> Phenylpyruvate + L-Glutamate (R00694, EC 2.6.1.1, 2.6.1.5). Catalysed by tyrosine aminotransferase: Tat; aspartate aminotransferase, cytoplasmic: Got1; aspartate aminotransferase, mitochondrial: Got2.
  L-Glutamate 5-semialdehyde <=> L-Glutamate. L-Glutamate 5-semialdehyde + NADP+ + H2O <=> L-Glutamate + NADPH + H+ (R13148, EC 1.2.1.88). Catalysed by 1-pyrroline-5-carboxylate dehydrogenase: P5CDh1 (105388460).
  Sarcosine <=> Glycine. Sarcosine + Tetrahydrofolate + Electron-transferring flavoprotein <=> Glycine + 5,10-Methylenetetrahydrofolate + Reduced electron-transferring flavoprotein (R00611, EC 1.5.8.3). Catalysed by sarcosine dehydrogenase: Sardh (105381895).
  D-Mannose 6-phosphate <=> 3-Deoxy-D-glycero-D-galacto-non-2-ulopyranosonate 9-phosphate. Phosphoenolpyruvate + D-Mannose 6-phosphate + H2O <=> 3-Deoxy-D-glycero-D-galacto-non-2-ulopyranosonate 9-phosphate + Orthophosphate (R11439, EC 2.5.1.132). Catalysed by sialic acid synthase: NANS.
  3-Deoxy-D-glycero-D-galacto-non-2-ulopyranosonate <=> CMP-3-deoxy-D-glycero-D-galacto-non-2-ulopyranosonate. CTP + 3-Deoxy-D-glycero-D-galacto-non-2-ulopyranosonate <=> Diphosphate + CMP-3-deoxy-D-glycero-D-galacto-non-2-ulopyranosonate (R11441, EC 2.7.7.92). Catalysed by N-acylneuraminate/3-deoxy-D-glycero-D-galacto-nononate cytidylyltransferase: Csas.
  UDP-glucuronate <=> UDP-D-xylose. UDP-glucuronate <=> UDP-D-xylose + CO2 (R01384, EC 4.1.1.35). Catalysed by UDP-glucuronate decarboxylase: Uxs (105384251).
  myo-Inositol <=> D-Glucuronate. myo-Inositol + Oxygen <=> D-Glucuronate + H2O (R01184, EC 1.13.99.1). Catalysed by inositol oxygenase: 105384151, 105396529.
  O-Acetyl-L-serine + Hydrogen sulfide <=> L-Cysteine. O-Acetyl-L-serine + Hydrogen sulfide <=> L-Cysteine + Acetate (R00897, EC 2.5.1.47). Catalysed by cysteine synthase: 105385950.
  N-Acylsphingosine <=> Glucosylceramide. UDP-glucose + N-Acylsphingosine <=> UDP + Glucosylceramide (R01497, EC 2.4.1.80). Catalysed by ceramide glucosyltransferase: GlcT (105388871).
  Betaine aldehyde <=> Betaine. Betaine aldehyde + NAD+ + H2O <=> Betaine + NADH + 2 H+ (R02565, EC 1.2.1.8). Catalysed by aldehyde dehydrogenase family 7 member A1: Aldh7A1.
  Betaine aldehyde <=> Betaine. Betaine aldehyde + NADP+ + H2O <=> Betaine + NADPH + 2 H+ (R02566, EC 1.2.1.8). Catalysed by aldehyde dehydrogenase family 7 member A1: Aldh7A1.
  Hexadecanoic acid <=> Palmitoyl-CoA. ATP + Hexadecanoic acid + CoA <=> AMP + Palmitoyl-CoA + Diphosphate (R01280, EC 6.2.1.3). Catalysed by long-chain-fatty-acid---CoA ligase: LOC105381838 (105381838), Acsl (105384797); long-chain-fatty-acid---CoA ligase: 105385270.
  Ubiquinone + NADH + H+ => Ubiquinol + NAD+. Ubiquinone + NADH + H+ + 4 H+ <=> Ubiquinol + NAD+ + 4 H+ (R11945, EC 7.1.1.2). Catalysed by NADH-ubiquinone oxidoreductase chain 1: ND1 (20834457); NADH-ubiquinone oxidoreductase chain 2: ND2 (20834458); NADH-ubiquinone oxidoreductase chain 3: ND3 (20834451); NADH-ubiquinone oxidoreductase chain 4: ND4 (20834453); NADH-ubiquinone oxidoreductase chain 4L: ND4L (20834454); NADH-ubiquinone oxidoreductase chain 5: ND5 (20834452); NADH-ubiquinone oxidoreductase chain 6: ND6 (20834455); NADH dehydrogenase (ubiquinone) Fe-S protein 1: ND-75 (105390790); NADH dehydrogenase (ubiquinone) Fe-S protein 2: 105385887, ND-49 (105391108); NADH dehydrogenase (ubiquinone) Fe-S protein 3: ND-30 (105382330), 105394256; NADH dehydrogenase (ubiquinone) Fe-S protein 7: 105381640, 105381802; NADH dehydrogenase (ubiquinone) Fe-S protein 8: LOC105380503 (105380503), Ndufs8 (119691473), LOC125489829 (125489829); NADH dehydrogenase (ubiquinone) flavoprotein 1: ND-51 (105397921); NADH dehydrogenase (ubiquinone) flavoprotein 2: ND-24 (105391531), LOC105392372 (105392372).
  Ubiquinone + Succinate <=> Ubiquinol + Fumarate (R13223, EC 1.3.5.1). Catalysed by succinate dehydrogenase (ubiquinone) flavoprotein subunit: SdhA; succinate dehydrogenase (ubiquinone) iron-sulfur subunit: 105379961, 105386053.
  D-Ribose 5-phosphate <=> 5-Phospho-alpha-D-ribose 1-diphosphate. ATP + D-Ribose 5-phosphate <=> AMP + 5-Phospho-alpha-D-ribose 1-diphosphate (R01049, EC 2.7.6.1). Catalysed by ribose-phosphate pyrophosphokinase: 105382888, Prps (105393909).
  (Glc)3 (GlcNAc)2 (Man)9 (PP-Dol)1 + Protein asparagine <=> Dolichyl diphosphate + (Glc)3 (GlcNAc)2 (Man)9 (Asn)1. Protein asparagine + G00008 <=> Dolichyl diphosphate + G00009 (R05976, EC 2.4.99.18). Catalysed by dolichyl-diphosphooligosaccharide---protein glycosyltransferase subunit 4: LOC105390066 (105390066); dolichyl-diphosphooligosaccharide---protein glycosyltransferase: Stt3B (105380797), Stt3A (119691256); dolichyl-diphosphooligosaccharide---protein glycosyltransferase subunit 1 (ribophorin I): LOC105393046 (105393046); dolichyl-diphosphooligosaccharide---protein glycosyltransferase subunit 2 (ribophorin II): OstDelta (105382589); dolichyl-diphosphooligosaccharide---protein glycosyltransferase subunit DAD1/OST2: Dad1 (105390295); dolichyl-diphosphooligosaccharide---protein glycosyltransferase subunit DDOST/WBP1: Ost48 (105391032).
  Malonyl-[acyl-carrier protein] + Hexadecanoyl-[acp] <=> 3-Oxostearoyl-[acp]. Hexadecanoyl-[acp] + Malonyl-[acyl-carrier protein] <=> 3-Oxostearoyl-[acp] + Acyl-carrier protein + CO2 (R07762, EC 2.3.1.179, 2.3.1.199). Catalysed by 3-oxoacyl-[acyl-carrier-protein] synthase II: LOC105380423; elongation of very long chain fatty acids protein 6: Baldspot (105388282).
  Tetradecanoyl-[acp] <=> Tetradecanoic acid. Tetradecanoyl-[acp] + H2O <=> Acyl-carrier protein + Tetradecanoic acid (R08159, EC 3.1.2.14). Catalysed by fatty acid synthase, animal type: LOC105386886, LOC105386888, LOC105386889, LOC105386890, LOC105386891, FASN1, FASN3.
  Hexadecanoyl-[acp] <=> Hexadecanoic acid. Hexadecanoyl-[acp] + H2O <=> Acyl-carrier protein + Hexadecanoic acid (R01706, EC 2.3.1.85). Catalysed by fatty acid synthase, animal type: LOC105386886, LOC105386888, LOC105386889, LOC105386890, LOC105386891, FASN1, FASN3.
  Hexadecanoic acid <=> Palmitoyl-CoA. Palmitoyl-CoA + H2O <=> CoA + Hexadecanoic acid (R01274, EC 3.1.2.22). Catalysed by palmitoyl-protein thioesterase: Ppt1 (105392751), Ppt2 (105398668).
  Retinol <=> Retinal. Retinol + NAD+ <=> Retinal + NADH + H+ (R02124, EC 1.1.1.1, 1.1.1.105). Catalysed by S-(hydroxymethyl)glutathione dehydrogenase / alcohol dehydrogenase: Fdh (105397287); all-trans-retinol dehydrogenase (NAD+): 105380049, 105380050, 105390208, 105390210, 105390212, 105395139.
  Retinol <=> Retinal. Retinol + NADP+ <=> Retinal + NADPH + H+ (R08379, EC 1.1.1.300). Catalysed by dehydrogenase/reductase SDR family member 4: Dhrs4 (105394591); retinol dehydrogenase 12: 105382102, 105382103, 105382636, 105392103, 105397274; retinol dehydrogenase 13: 105393694.
  Malonyl-CoA <=> Very-long-chain 3-oxoacyl-CoA. Very-long-chain acyl-CoA + Malonyl-CoA <=> Very-long-chain 3-oxoacyl-CoA + CO2 + CoA (R10825, EC 2.3.1.199). Catalysed by elongation of very long chain fatty acids protein 6: Baldspot; elongation of very long chain fatty acids protein 4: 105386866, 105392258, 105398445; elongation of very long chain fatty acids protein 7: Elovl7 (105382558), 105382566, 105382588, 105382815, sit (105392381), 105392404, 125490296.
  Acetoacetyl-CoA <=> Acetoacetate. Succinyl-CoA + Acetoacetate <=> Succinate + Acetoacetyl-CoA (R00410, EC 2.8.3.5). Catalysed by 3-oxoacid CoA-transferase: SCOT (105388405).
  Cholesterol <=> 7-Dehydrocholesterol. Cholesterol + Oxygen + NADH + H+ <=> 7-Dehydrocholesterol + NAD+ + 2 H2O (R11007, EC 1.14.19.21). Catalysed by cholesterol 7-desaturase: nvd (105380845).
  Cholesterol <=> 7-Dehydrocholesterol. Cholesterol + Oxygen + NADPH + H+ <=> 7-Dehydrocholesterol + NADP+ + 2 H2O (R11008, EC 1.14.19.21). Catalysed by cholesterol 7-desaturase: nvd.
  24-Methylenecholesterol <=> 24-epi-Campesterol. 24-Methylenecholesterol + NADPH + H+ <=> 24-epi-Campesterol + NADP+ (R11096, EC 1.3.1.-). Catalysed by Delta24-sterol reductase: 105383674.
  Carnosine <=> beta-Alanyl-N(pi)-methyl-L-histidine. S-Adenosyl-L-methionine + Carnosine <=> S-Adenosyl-L-homocysteine + beta-Alanyl-N(pi)-methyl-L-histidine (R02144, EC 2.1.1.22). Catalysed by carnosine N-methyltransferase: LOC105381314 (105381314).
  beta-Alanine <=> Carnosine. Carnosine + H2O <=> beta-Alanine + L-Histidine (R01166, EC 3.4.13.18). Catalysed by cytosolic nonspecific dipeptidase: Cndp2 (105392064).
  3-Oxopropanoate <=> beta-Alanine. beta-Alanine + 2-Oxoglutarate <=> 3-Oxopropanoate + L-Glutamate (R00908, EC 2.6.1.19). Catalysed by 4-aminobutyrate aminotransferase / (S)-3-amino-2-methylpropionate transaminase: Gabat.
  Methylmalonate <=> (R)-Methylmalonyl-CoA. Methylmalonate + CoA + ATP <=> (R)-Methylmalonyl-CoA + AMP + Diphosphate (R03383, EC 6.2.1.-). Catalysed by malonyl-CoA/methylmalonyl-CoA synthetase: Acsf3 (105384618).
  Propanoyl-CoA <=> 2-Methylacetoacetyl-CoA. Propanoyl-CoA + Acetyl-CoA <=> CoA + 2-Methylacetoacetyl-CoA (R00927, EC 2.3.1.16). Catalysed by acetyl-CoA acyltransferase 2: LOC105384039, yip2, LOC125488443; acetyl-CoA acyltransferase: Mtpbeta.
  Propanoyl-CoA <=> Enzyme N6-(S-propyldihydrolipoyl)lysine. Propanoyl-CoA + Enzyme N6-(dihydrolipoyl)lysine <=> CoA + Enzyme N6-(S-propyldihydrolipoyl)lysine (R10998, EC 2.3.1.168). Catalysed by 2-oxoisovalerate dehydrogenase E2 component (dihydrolipoyl transacylase): Dbct.
  L-Glutamate <=> L-Glutamine. L-Glutamine + H2O <=> L-Glutamate + Ammonia (R00256, EC 3.5.1.2, 6.3.5.5). Catalysed by glutaminase: GLS (105389281); carbamoyl-phosphate synthase / aspartate carbamoyltransferase / dihydroorotase: rudimentary.
  2-Oxoglutaramate <=> 2-Oxoglutarate. 2-Oxoglutaramate + H2O <=> 2-Oxoglutarate + Ammonia (R00269, EC 3.5.1.3). Catalysed by omega-amidase: 105398390.
  2-Oxoglutarate <=> L-Glutamate. 2 L-Glutamate + NAD+ <=> L-Glutamine + 2-Oxoglutarate + NADH + H+ (R00093, EC 1.4.1.14). Catalysed by glutamate synthase (NADH): Gogat (105388281).
  L-Glutamate <=> (S)-1-Pyrroline-5-carboxylate. (S)-1-Pyrroline-5-carboxylate + NAD+ + 2 H2O <=> L-Glutamate + NADH + H+ (R00707, EC 1.2.1.88). Catalysed by 1-pyrroline-5-carboxylate dehydrogenase: P5CDh1.
